Cardiolipin Biosynthesis CL(i-15:0/16:0/i-16:0/i-20:0) (SMP0316006, PW321671)

Organism: Mus musculus
Category: Metabolite Pathway / Metabolic
Propagated by homology from PW237809

Description
Cardiolipin (CL) is an important component of the inner mitochondrial membrane where it constitutes about 20% of the total lipid composition. It is essential for the optimal function of numerous enzymes that are involved in mitochondrial energy metabolism (Wikipedia). Cardiolipin biosynthesis occurs mainly in the mitochondria, but there also exists an alternative synthesis route for CDP-diacylglycerol that takes place in the endoplasmic reticulum. This second route may supplement this pathway. All membrane-localized enzymes are coloured dark green in the image. First, dihydroxyacetone phosphate (or glycerone phosphate) from glycolysis is used by the cytosolic enzyme glycerol-3-phosphate dehydrogenase [NAD(+)] to synthesize sn-glycerol 3-phosphate. Second, the mitochondrial outer membrane enzyme glycerol-3-phosphate acyltransferase esterifies an acyl-group to the sn-1 position of sn-glycerol 3-phosphate to form 1-acyl-sn-glycerol 3-phosphate (lysophosphatidic acid or LPA). Third, the enzyme 1-acyl-sn-glycerol-3-phosphate acyltransferase converts LPA into phosphatidic acid (PA or 1,2-diacyl-sn-glycerol 3-phosphate) by esterifying an acyl-group to the sn-2 position of the glycerol backbone. PA is then transferred to the inner mitochondrial membrane to continue cardiolipin synthesis. Fourth, magnesium-dependent phosphatidate cytidylyltransferase catalyzes the conversion of PA into CDP-diacylglycerol. Fifth, CDP-diacylglycerol--glycerol-3-phosphate 3-phosphatidyltransferase synthesizes phosphatidylglycerophosphate (PGP). Sixth, phosphatidylglycerophosphatase and protein-tyrosine phosphatase dephosphorylates PGP to form phosphatidylglycerol (PG). Last, cardiolipin synthase catalyzes the synthesis of cardiolipin by transferring a phosphatidyl group from a second CDP-diacylglycerol to PG. It requires a divalent metal cation cofactor.

Reactions among these elements
1. Dihydroxyacetone phosphate + NADH => Glycerol 3-phosphate + NAD; enzyme: Glycerol-3-phosphate dehydrogenase [NAD(+)], cytoplasmic (Gpd1)
2. Isopentadecanoyl-CoA + Glycerol 3-phosphate => Coenzyme A + LysoPA(i-15:0/0:0); enzyme: Glycerol-3-phosphate acyltransferase

Proteins
Glycerol-3-phosphate dehydrogenase [NAD(+)], cytoplasmic (Gpd1, P13707); Glycerol-3-phosphate dehydrogenase [NAD(+)], cytoplasmic (Gpd1, Q5DTS5); 1-Acyl-sn-glycerol-3-phosphate acyltransferase epsilon (Agpat5, Q9D1E8); 1-acyl-sn-glycerol-3-phosphate acyltransferase epsilon (Agpat5, Q8CGN6); Phosphatidate cytidylyltransferase 2 (Cds2, Q99L43); Phosphatidate cytidylyltransferase 2 (Cds2, Q6NSU1); CDP-diacylglycerol--glycerol-3-phosphate 3-phosphatidyltransferase, mitochondrial (Pgs1, Q8BHF7); CDP-diacylglycerol--glycerol-3-phosphate 3-phosphatidyltransferase, mitochondrial (Pgs1, Q8R4R7); Phosphatidylglycerophosphatase and protein-tyrosine phosphatase 1 (Ptpmt1, Q66GT5); Phosphatidylglycerophosphatase and protein-tyrosine phosphatase 1 (Ptpmt1, Q9D622); Glycerol-3-phosphate acyltransferase; Cardiolipin synthase

Genes in the diagram
Gpam, Crls1

Metabolites
CDP-DG(i-16:0/i-20:0); Coenzyme A; Cytidine monophosphate; Cytidine triphosphate; Dihydroxyacetone phosphate; Glycerol 3-phosphate; Hydrogen Ion; Isopentadecanoyl-CoA; LysoPA(i-15:0/0:0); NAD; NADH; PA(i-15:0/16:0); PG(16:0/16:0); Phosphate; Pyrophosphate; Water

References
PMID 3027100, PMID 3755721, PMID 3015943, PMID 1721057, PMID 16682971, PMID 16141072